De Novo Triacylglycerol Biosynthesis TG(18:3(6Z,9Z,12Z)/18:1(9Z)/18:4(6Z,9Z,12Z,15Z)) (SMP0156927)

Organism: Bos taurus
Category: Metabolite Pathway / Metabolic
Propagated by homology from SMP0024540

Summary:
A triglyceride (TG, triacylglycerol, TAG, or triacylglyceride) is an ester derived from glycerol and three fatty acids. Triglycerides are the main constituents of body fat in humans and other animals, as well as vegetable fat. They are also present in the blood to enable the bidirectional transference of adipose fat and blood glucose from the liver, and are a major component of human skin oils. (Wikipedia) De novo biosynthesis of triglycerides is also known as the phosphatidic acid pathway, and it is mainly associated with the liver and adipose tissue. All membrane-localized enzymes are coloured dark green in the image. First, dihydroxyacetone phosphate (or glycerone phosphate) from glycolysis is used by the cytosolic enzyme glycerol-3-phosphate dehydrogenase [NAD(+)] to synthesize sn-glycerol 3-phosphate. Second, the mitochondrial outer membrane enzyme glycerol-3-phosphate acyltransferase esterifies an acyl-group to the sn-1 position of sn-glycerol 3-phosphate to form 1-acyl-sn-glycerol 3-phosphate (lysophosphatidic acid or LPA). The next three steps are localized to the endoplasmic reticulum membrane. The enzyme 1-acyl-sn-glycerol-3-phosphate acyltransferase converts LPA into phosphatidic acid (1,2-diacyl-sn-glycerol 3-phosphate) by esterifying an acyl-group to the sn-2 position of the glycerol backbone. Next, magnesium-dependent phosphatidate phosphatase catalyzes the conversion of phosphatidic acid into diacylglycerol. Last, the enzyme diacylglycerol O-acyltransferase synthesizes triacylglycerol from diacylglycerol and a fatty acyl-CoA.

Reactions among these elements:
1. Dihydroxyacetone phosphate + NADH => Glycerol 3-phosphate + NAD; enzyme: Glycerol-3-phosphate dehydrogenase [NAD(+)], cytoplasmic (GPD1)
2. γ-Linolenoyl-CoA + Glycerol 3-phosphate => Coenzyme A + LysoPA(18:3(6Z,9Z,12Z)/0:0); enzyme: Glycerol-3-phosphate acyltransferase (GNPAT)
3. LysoPA(18:3(6Z,9Z,12Z)/0:0) + Oleoyl-CoA => Coenzyme A + PA(18:3(6Z,9Z,12Z)/18:1(9Z)); enzyme: 1-Acyl-sn-glycerol-3-phosphate acyltransferase
4. PA(18:3(6Z,9Z,12Z)/18:1(9Z)) + Water => DG(18:3(6Z,9Z,12Z)/18:1(9Z)/0:0) + Phosphate; enzyme: Phosphatidate phosphatase
5. DG(18:3(6Z,9Z,12Z)/18:1(9Z)/0:0) + Stearidonoyl-CoA => TG(18:3(6Z,9Z,12Z)/18:1(9Z)/18:4(6Z,9Z,12Z,15Z)) + Coenzyme A; enzyme: Diacylglycerol O-acyltransferase

Proteins:
Glycerol-3-phosphate dehydrogenase [NAD(+)], cytoplasmic (GPD1, Q5EA88)

Metabolites:
Coenzyme A; DG(18:3(6Z,9Z,12Z)/18:1(9Z)/0:0); Dihydroxyacetone phosphate; Glycerol 3-phosphate; Hydrogen Ion; LysoPA(18:3(6Z,9Z,12Z)/0:0); NAD; NADH; Oleoyl-CoA; PA(18:3(6Z,9Z,12Z)/18:1(9Z)); Phosphate; Stearidonoyl-CoA; TG(18:3(6Z,9Z,12Z)/18:1(9Z)/18:4(6Z,9Z,12Z,15Z)); Water; γ-Linolenoyl-CoA

References:
PMID 16305752, PMID 16276094, PMID 11860120, PMID 19393038, PMID 11827942, PMID 12077321